Fatty acid elongation in Lactobacillus acidophilus 30SC
Subsystem of Lactobacillus acidophilus 30SC (Tjmoutinho/Lactobacillus), a genome-scale metabolic model of Lactobacillus acidophilus 30SC. It holds 6 reactions and 1 gene.
The model file names no subsystems; reactions are grouped by the subsystem or pathway that their identifiers have in BiGG, VMH, KEGG or MetaCyc, so a group may be only a fragment of its pathway.

reaction | equation | compartment | EC | gene rule | PMID
rxn03248_c: Hexanoyl-CoA:acetyl-CoA C-acyltransferase | Acetyl-CoA + Hexanoyl-CoA ⇌ CoA + 3-Oxooctanoyl-CoA | cytosol | 2.3.1.16 | 891391_._3_._peg_._620 | -
rxn02680_c: Octanoyl-CoA:acetyl-CoA C-acyltransferase | Acetyl-CoA + Octanoyl-CoA ⇌ CoA + 3-Oxodecanoyl-CoA | cytosol | 2.3.1.16 | 891391_._3_._peg_._620 | -
rxn02804_c: myristoyl-CoA:acetylCoA C-myristoyltransferase | Acetyl-CoA + Myristoyl-CoA ⇌ CoA + 3-Oxopalmitoyl-CoA | cytosol | 2.3.1.155, 2.3.1.16 | 891391_._3_._peg_._620 | -
rxn03243_c: Decanoyl-CoA:acetyl-CoA C-acyltransferase | Acetyl-CoA + Decanoyl-CoA ⇌ CoA + 3-Oxododecanoyl-CoA | cytosol | 2.3.1.16 | 891391_._3_._peg_._620 | -
rxn00874_c: butanoyl-CoA:acetyl-CoA C-butanoyltransferase | Acetyl-CoA + Butyryl-CoA ⇌ CoA + 3-Oxohexanoyl-CoA | cytosol | 2.3.1.16, 2.3.1.9 | 891391_._3_._peg_._620 or 891391_._3_._peg_._620 | -
rxn06510_c: Lauroyl-CoA:acetyl-CoA C-acyltransferase | Acetyl-CoA + Lauroyl-CoA ⇌ CoA + 3-Oxotetradecanoyl-CoA | cytosol | 2.3.1.16 | 891391_._3_._peg_._620 | -